AGORA2 Haemophilus influenzae 6P18H1: Propanoate metabolism
Organism: Haemophilus influenzae 6P18H1
4 reactions and 6 genes.
Reactions are grouped by the subsystem they have in other AGORA2 strains.

1. Acetoacetyl Coenzyme A:Acetate Coa-Transferase, EC 6.2.1.16
   Acetoacetate + ATP + CoA => Acetoacetyl-CoA + AMP + Diphosphate  (cytoplasm)
   Genes: (CGSHI6P18H1_RS06430 or CGSHI6P18H1_RS01710) and unknown gene
   Rhea 16120; KEGG R01357; MetaNetX MNXR95136

2. 2-Oxobutanoate formate lyase, EC 2.3.1.54
   2-Oxobutanoate + CoA => Formate + Propanoyl-CoA  (cytoplasm)
   Genes: CGSHI6P18H1_RS02000 or CGSHI6P18H1_RS02965
   MetaNetX MNXR3938

3. Phosphate acetyltransferase, EC 2.3.1.8
   phosphate + Propanoyl-CoA => CoA + Propanoyl phosphate  (cytoplasm)
   Genes: CGSHI6P18H1_RS04505
   MetaNetX MNXR4501

4. Propionate kinase, EC 2.7.2.1
   ADP + Propanoyl phosphate <=> ATP + Propionate  (cytoplasm)
   Genes: CGSHI6P18H1_RS04510
   MetaNetX MNXR4375

Genes: CGSHI6P18H1_RS06430, CGSHI6P18H1_RS01710, CGSHI6P18H1_RS02000, CGSHI6P18H1_RS02965, CGSHI6P18H1_RS04510, CGSHI6P18H1_RS04505